# Porphyrin metabolism - Actinomyces sp. HMT897
KEGG pathway acth00860
Organism: Actinomyces sp. HMT897 (Prokaryotes > Bacteria > Actinomycetota > Actinomyces)
Projected from a reference pathway through KEGG orthologs, so not all of it need apply to this organism.
Only part of this genome's gene assignments is listed here.
Class: Metabolism > Metabolism of cofactors and vitamins

[Reactions]
L-Glutamate => L-Glutamyl-tRNA(Glu). tRNA(Glu) + L-Glutamate + ATP <=> L-Glutamyl-tRNA(Glu) + Diphosphate + AMP (R05578, EC 6.1.1.17). Catalysed by glutamyl-tRNA synthetase: JJJ15_02530.
Protoporphyrinogen IX => Protoporphyrin. Protoporphyrinogen IX + 3 Quinone <=> Protoporphyrin + 3 Hydroquinone (R09489, EC 1.3.5.3). Catalysed by menaquinone-dependent protoporphyrinogen oxidase: JJJ15_12500.
Protoporphyrin => Heme. Protoporphyrin + Fe2+ <=> Heme + 2 H+ (R00310, EC 4.98.1.1). Catalysed by protoporphyrin/coproporphyrin ferrochelatase: hemH (JJJ15_01610).
Coproporphyrin III => Fe-coproporphyrin III. Fe-coproporphyrin III + 2 H+ <=> Coproporphyrin III + Fe2+ (R11329, EC 4.99.1.9). Catalysed by protoporphyrin/coproporphyrin ferrochelatase: hemH.
